modelKMX_BGL (edkerk/pcSecYeastSpecies): Exchange and demand reactions (part 1 of 7)
Organism: an organism or community that the file does not name
10906 reactions.

Boundary reactions, extracellular, both ways: H2O; H+; oxygen; D-glucose; ammonium; sulphate; phosphate; myo-inositol; iron; nicotinate; pyridoxine; thiamine; (R)-pantothenate; 4-aminobenzoate; 5-formyltetrahydrofolic acid; biotin; potassium; riboflavin; sodium.

Boundary reactions, extracellular, leaves the system: (R,R)-2,3-butanediol; (R)-carnitine; (R)-lactate; (R)-mevalonate; (S)-3-methyl-2-oxopentanoate; (S)-lactate; (S)-malate; 14-demethyllanosterol; 2-isopropylmalate; 2-oxoglutarate; 2-phenylethanol; 2'-deoxyadenosine; 2'-deoxyguanosine; 2'-deoxyinosine; 2'-deoxyuridine; 3-methylbutanal; 5-aminolevulinate; 7,8-diaminononanoate; 8-amino-7-oxononanoate; 9H-xanthine; adenine; adenosine 3',5'-bismonophosphate; adenosine; allantoate; allantoin; alpha-D-glucosamine 6-phosphate; alpha-D-glucose; ascorbate; beta-alanine; beta-D-fructose; beta-D-glucose; butanoic acid; butyrate; carbon dioxide; cellobiose; choline; citrate; cytidine; cytosine; D-alanine; D-arabinose; D-arginine; D-fructose; D-galactose; D-galacturonate; D-glucitol; D-gluconic acid; D-glucosamine; D-mannitol; D-mannose; D-ornithine; D-proline; D-ribose; D-xylose; decanoate; deoxycytidine; DL-glutamate; dTTP; episterol; ergosta-5,7,22,24(28)-tetraen-3beta-ol; ergosterol; ethanol; ethanolamine; ethyl acetate; fecosterol; FMN; folate; formate; fumarate; gamma-aminobutyrate; glutathione disulfide; glutathione; glycerol; glycolaldehyde; glyoxylate; guanine; guanosine; histamine; inosine; inulin; isoamyl acetate; isoamylol; isobutanol; isobutyl acetate; isobutyraldehyde; isocitrate; L-alanine; L-arabinitol; L-arabinose; L-arginine; L-asparagine; L-aspartate; L-citrulline; L-cysteine; L-glucitol; L-glutamate; L-glutamine; L-glycine; L-histidine; L-homoserine; L-isoleucine; L-leucine; L-lysine; L-methionine; L-ornithine; L-phenylalanine; L-proline; L-selenocysteine; L-serine; L-sorbose; L-threonine; L-tryptophan; L-tyrosine; L-valine; lactose; lanosterol; laurate; linoleate; maltose; melibiose; methanol; myristate; nitrate; nitric oxide; NMN; octanoate; oleate; oxaloacetate; palmitate; palmitoleate; pectin; phenethyl acetate; phenylacetaldehyde; putrescine; raffinose; ribitol; S-adenosyl-L-methionine; sn-glycero-3-phosphocholine; spermidine; spermine; starch; stearate; succinate; sucrose; sulphite; taurine; TDP; thymidine; TMP; trehalose.

Boundary reactions, extracellular, leaves the system: uracil; urea; uridine; vitamin D2; vitamin D3; xanthosine; xylitol; zymosterol; biomass; BGL_folding.

Boundary reactions, extracellular, closed by default: acetaldehyde; acetate; bicarbonate; pyridoxal; pyruvate.

Boundary reactions, cytoplasm, leaves the system: 5''''-deoxyadenosine; r 0001 1 complex; r 0001 2 complex; r 0001 3 complex; r 0002 complex; r 0003 complex; r 0004 1 complex; r 0004 2 complex; r 0005 complex; r 0006 fwd complex; r 0006 rvs complex; r 0007 1 complex; r 0007 2 complex; r 0007 3 complex; r 0007 4 complex; r 0007 5 complex; r 0008 1 complex; r 0008 2 complex; r 0008 3 complex; r 0008 4 complex; r 0008 5 complex; r 0009 1 complex; r 0009 2 complex; r 0009 3 complex; r 0009 4 complex; r 0009 5 complex; r 0010 1 complex; r 0010 2 complex; r 0010 3 complex; r 0010 4 complex; r 0010 5 complex; r 0011 1 complex; r 0011 2 complex; r 0011 3 complex; r 0011 4 complex; r 0011 5 complex; r 0011 6 complex; r 0012 1 complex; r 0012 2 complex; r 0012 3 complex; r 0012 4 complex; r 0012 5 complex; r 0012 6 complex; r 0013 1 complex; r 0013 2 complex; r 0013 3 complex; r 0013 4 complex; r 0013 5 complex; r 0013 6 complex; r 0013 7 complex; r 0014 1 complex; r 0014 2 complex; r 0014 3 complex; r 0014 4 complex; r 0014 5 complex; r 0014 6 complex; r 0014 7 complex; r 0015 complex; r 0016 complex; r 0017 complex; r 0018 complex; r 0019 complex; r 0020 fwd complex; r 0020 rvs complex; r 0021 1 fwd complex; r 0021 1 rvs complex; r 0021 2 fwd complex; r 0021 2 rvs complex; r 0021 3 fwd complex; r 0021 3 rvs complex; r 0022 fwd complex; r 0022 rvs complex; r 0023 fwd complex; r 0023 rvs complex; r 0024 1 fwd complex; r 0024 1 rvs complex; r 0024 2 fwd complex; r 0024 2 rvs complex; r 0024 3 fwd complex; r 0024 3 rvs complex; r 0024 4 fwd complex; r 0024 4 rvs complex; r 0025 complex; r 0026 fwd complex; r 0026 rvs complex; r 0027 complex; r 0028 fwd complex; r 0028 rvs complex; r 0029 1 fwd complex; r 0029 1 rvs complex; r 0029 2 fwd complex; r 0029 2 rvs complex; r 0030 fwd complex; r 0030 rvs complex; r 0031 complex; r 0032 complex; r 0033 complex; r 0034 fwd complex; r 0034 rvs complex; r 0035 1 complex; r 0035 2 complex; r 0036 1 complex; r 0036 2 complex; r 0037 1 fwd complex; r 0037 1 rvs complex; r 0037 2 fwd complex; r 0037 2 rvs complex; r 0037 3 fwd complex; r 0037 3 rvs complex; r 0038 1 fwd complex; r 0038 1 rvs complex; r 0038 2 fwd complex; r 0038 2 rvs complex; r 0038 3 fwd complex; r 0038 3 rvs complex; r 0039 complex; r 0040 1 complex; r 0040 2 complex; r 0041 1 complex; r 0041 2 complex; r 0042 complex; r 0043 complex; r 0044 complex; r 0045 1 complex; r 0045 2 complex; r 0046 fwd complex; r 0046 rvs complex; r 0047 fwd complex; r 0047 rvs complex; r 0048 1 fwd complex; r 0048 1 rvs complex; r 0048 2 fwd complex; r 0048 2 rvs complex; r 0049 1 complex; r 0049 2 complex; r 0050 1 complex; r 0050 2 complex; r 0051 1 fwd complex; r 0051 1 rvs complex; r 0051 2 fwd complex; r 0051 2 rvs complex; r 0052 fwd complex; r 0052 rvs complex; r 0053 fwd complex; r 0053 rvs complex; r 0054 complex; r 0055 complex; r 0056 1 complex; r 0056 2 complex; r 0057 1 complex.

Boundary reactions, cytoplasm, leaves the system: r 0057 2 complex; r 0057 3 complex; r 0057 4 complex; r 0058 fwd complex; r 0058 rvs complex; r 0059 fwd complex; r 0059 rvs complex; r 0060 1 fwd complex; r 0060 1 rvs complex; r 0060 2 fwd complex; r 0060 2 rvs complex; r 0061 complex; r 0062 fwd complex; r 0062 rvs complex; r 0063 fwd complex; r 0063 rvs complex; r 0064 complex; r 0065 fwd complex; r 0065 rvs complex; r 0066 fwd complex; r 0066 rvs complex; r 0067 1 complex; r 0067 2 complex; r 0068 complex; r 0069 complex; r 0070 1 fwd complex; r 0070 1 rvs complex; r 0070 2 fwd complex; r 0070 2 rvs complex; r 0070 3 fwd complex; r 0070 3 rvs complex; r 0070 4 fwd complex; r 0070 4 rvs complex; r 0070 5 fwd complex; r 0070 5 rvs complex; r 0071 complex; r 0072 fwd complex; r 0072 rvs complex; r 0073 complex; r 0074 fwd complex; r 0074 rvs complex; r 0075 fwd complex; r 0075 rvs complex; r 0076 1 complex; r 0076 2 complex; r 0077 fwd complex; r 0077 rvs complex; r 0078 fwd complex; r 0078 rvs complex; r 0079 complex; r 0080 fwd complex; r 0080 rvs complex; r 0081 complex; r 0082 fwd complex; r 0082 rvs complex; r 0083 complex; r 0084 complex; r 0085 fwd complex; r 0085 rvs complex; r 0086 fwd complex; r 0086 rvs complex; r 0087 fwd complex; r 0087 rvs complex; r 0088 1 complex; r 0088 2 complex; r 0089 1 complex; r 0089 2 complex; r 0089 3 complex; r 0090 1 fwd complex; r 0090 1 rvs complex; r 0090 2 fwd complex; r 0090 2 rvs complex; r 0091 fwd complex; r 0091 rvs complex; r 0092 fwd complex; r 0092 rvs complex; r 0093 fwd complex; r 0093 rvs complex; r 0094 complex; r 0095 complex; r 0096 complex; r 0097 complex; r 0098 complex; r 0099 fwd complex; r 0099 rvs complex; r 0100 fwd complex; r 0100 rvs complex; r 0101 complex; r 0102 fwd complex; r 0102 rvs complex; r 0103 complex; r 0104 complex; r 0105 complex; r 0106 1 complex; r 0106 2 complex; r 0106 3 complex; r 0107 complex; r 0108 complex; r 0109 1 complex; r 0109 2 complex; r 0109 3 complex; r 0110 complex; r 0111 1 complex; r 0111 2 complex; r 0111 3 complex; r 0112 1 fwd complex; r 0112 1 rvs complex; r 0112 2 fwd complex; r 0112 2 rvs complex; r 0112 3 fwd complex; r 0112 3 rvs complex; r 0113 1 fwd complex; r 0113 1 rvs complex; r 0113 2 fwd complex; r 0113 2 rvs complex; r 0113 3 fwd complex; r 0113 3 rvs complex; r 0114 complex; r 0115 fwd complex; r 0115 rvs complex; r 0117 complex; r 0118 complex; r 0119 fwd complex; r 0119 rvs complex; r 0120 1 fwd complex; r 0120 1 rvs complex; r 0120 2 fwd complex; r 0120 2 rvs complex; r 0121 1 complex; r 0121 2 complex; r 0121 3 complex; r 0122 1 complex; r 0122 2 complex; r 0123 1 complex; r 0123 2 complex; r 0123 3 complex; r 0123 4 complex; r 0124 complex; r 0125 complex; r 0126 complex; r 0127 complex; r 0128 complex; r 0129 complex; r 0130 fwd complex; r 0130 rvs complex; r 0131 fwd complex; r 0131 rvs complex; r 0132 fwd complex; r 0132 rvs complex; r 0133 1 fwd complex.

Boundary reactions, cytoplasm, leaves the system: r 0133 1 rvs complex; r 0133 2 fwd complex; r 0133 2 rvs complex; r 0134 1 complex; r 0134 2 complex; r 0135 complex; r 0136 1 fwd complex; r 0136 1 rvs complex; r 0136 2 fwd complex; r 0136 2 rvs complex; r 0137 1 fwd complex; r 0137 1 rvs complex; r 0137 2 fwd complex; r 0137 2 rvs complex; r 0138 1 fwd complex; r 0138 1 rvs complex; r 0138 2 fwd complex; r 0138 2 rvs complex; r 0139 1 fwd complex; r 0139 1 rvs complex; r 0139 2 fwd complex; r 0139 2 rvs complex; r 0140 complex; r 0141 1 fwd complex; r 0141 1 rvs complex; r 0141 2 fwd complex; r 0141 2 rvs complex; r 0142 1 fwd complex; r 0142 1 rvs complex; r 0142 2 fwd complex; r 0142 2 rvs complex; r 0143 1 fwd complex; r 0143 1 rvs complex; r 0143 2 fwd complex; r 0143 2 rvs complex; r 0144 1 complex; r 0144 2 complex; r 0145 complex; r 0146 complex; r 0147 1 complex; r 0147 2 complex; r 0148 1 complex; r 0148 2 complex; r 0148 3 complex; r 0149 complex; r 0150 1 complex; r 0150 2 complex; r 0151 1 fwd complex; r 0151 1 rvs complex; r 0151 2 fwd complex; r 0151 2 rvs complex; r 0152 complex; r 0153 1 complex; r 0153 2 complex; r 0153 3 complex; r 0154 fwd complex; r 0154 rvs complex; r 0155 complex; r 0156 fwd complex; r 0156 rvs complex; r 0157 fwd complex; r 0157 rvs complex; r 0158 fwd complex; r 0158 rvs complex; r 0159 fwd complex; r 0159 rvs complex; r 0160 complex; r 0161 1 complex; r 0161 2 complex; r 0162 complex; r 0163 1 complex; r 0163 2 complex; r 0164 complex; r 0165 fwd complex; r 0165 rvs complex; r 0166 1 fwd complex; r 0166 1 rvs complex; r 0166 2 fwd complex; r 0166 2 rvs complex; r 0166 3 fwd complex; r 0166 3 rvs complex; r 0166 4 fwd complex; r 0166 4 rvs complex; r 0167 1 fwd complex; r 0167 1 rvs complex; r 0167 2 fwd complex; r 0167 2 rvs complex; r 0168 1 fwd complex; r 0168 1 rvs complex; r 0168 2 fwd complex; r 0168 2 rvs complex; r 0169 1 complex; r 0169 2 complex; r 0169 3 complex; r 0170 1 complex; r 0170 2 complex; r 0170 3 complex; r 0171 fwd complex; r 0171 rvs complex; r 0172 complex; r 0173 complex; r 0174 fwd complex; r 0174 rvs complex; r 0175 1 complex; r 0175 10 complex; r 0175 11 complex; r 0175 2 complex; r 0175 3 complex; r 0175 4 complex; r 0175 5 complex; r 0175 6 complex; r 0175 7 complex; r 0175 8 complex; r 0175 9 complex; r 0176 1 complex; r 0176 2 complex; r 0177 1 complex; r 0177 10 complex; r 0177 2 complex; r 0177 3 complex; r 0177 4 complex; r 0177 5 complex; r 0177 6 complex; r 0177 7 complex; r 0177 8 complex; r 0177 9 complex; r 0178 fwd complex; r 0178 rvs complex; r 0179 1 complex; r 0179 2 complex; r 0180 1 complex; r 0180 2 complex; r 0181 1 complex; r 0181 2 complex; r 0182 fwd complex; r 0182 rvs complex; r 0183 1 fwd complex; r 0183 1 rvs complex; r 0183 2 fwd complex; r 0183 2 rvs complex; r 0184 fwd complex; r 0184 rvs complex; r 0185 1 complex; r 0185 2 complex; r 0186 1 complex; r 0186 2 complex; r 0187 1 complex; r 0187 2 complex; r 0188 1 complex; r 0188 2 complex.

Boundary reactions, cytoplasm, leaves the system: r 0189 1 complex; r 0189 2 complex; r 0190 1 complex; r 0190 2 complex; r 0191 1 complex; r 0191 2 complex; r 0192 1 fwd complex; r 0192 1 rvs complex; r 0192 2 fwd complex; r 0192 2 rvs complex; r 0192 3 fwd complex; r 0192 3 rvs complex; r 0193 1 fwd complex; r 0193 1 rvs complex; r 0193 2 fwd complex; r 0193 2 rvs complex; r 0194 complex; r 0195 complex; r 0197 complex; r 0198 complex; r 0199 complex; r 0200 fwd complex; r 0200 rvs complex; r 0201 fwd complex; r 0201 rvs complex; r 0202 fwd complex; r 0202 rvs complex; r 0203 fwd complex; r 0203 rvs complex; r 0204 fwd complex; r 0204 rvs complex; r 0205 fwd complex; r 0205 rvs complex; r 0206 1 fwd complex; r 0206 1 rvs complex; r 0206 2 fwd complex; r 0206 2 rvs complex; r 0207 1 fwd complex; r 0207 1 rvs complex; r 0207 2 fwd complex; r 0207 2 rvs complex; r 0208 fwd complex; r 0208 rvs complex; r 0209 fwd complex; r 0209 rvs complex; r 0210 fwd complex; r 0210 rvs complex; r 0211 fwd complex; r 0211 rvs complex; r 0212 1 fwd complex; r 0212 1 rvs complex; r 0212 2 fwd complex; r 0212 2 rvs complex; r 0213 fwd complex; r 0213 rvs complex; r 0214 1 fwd complex; r 0214 1 rvs complex; r 0214 2 fwd complex; r 0214 2 rvs complex; r 0215 1 fwd complex; r 0215 1 rvs complex; r 0215 2 fwd complex; r 0215 2 rvs complex; r 0216 1 fwd complex; r 0216 1 rvs complex; r 0216 2 fwd complex; r 0216 2 rvs complex; r 0217 1 fwd complex; r 0217 1 rvs complex; r 0217 2 fwd complex; r 0217 2 rvs complex; r 0218 1 fwd complex; r 0218 1 rvs complex; r 0218 2 fwd complex; r 0218 2 rvs complex; r 0219 1 fwd complex; r 0219 1 rvs complex; r 0219 2 fwd complex; r 0219 2 rvs complex; r 0220 1 fwd complex; r 0220 1 rvs complex; r 0220 2 fwd complex; r 0220 2 rvs complex; r 0221 1 fwd complex; r 0221 1 rvs complex; r 0221 2 fwd complex; r 0221 2 rvs complex; r 0222 1 fwd complex; r 0222 1 rvs complex; r 0222 2 fwd complex; r 0222 2 rvs complex; r 0223 1 fwd complex; r 0223 1 rvs complex; r 0223 2 fwd complex; r 0223 2 rvs complex; r 0224 1 fwd complex; r 0224 1 rvs complex; r 0224 2 fwd complex; r 0224 2 rvs complex; r 0225 1 fwd complex; r 0225 1 rvs complex; r 0225 2 fwd complex; r 0225 2 rvs complex; r 0226 1 fwd complex; r 0226 1 rvs complex; r 0226 2 fwd complex; r 0226 2 rvs complex; r 0227 fwd complex; r 0227 rvs complex; r 0228 fwd complex; r 0228 rvs complex; r 0229 1 complex; r 0229 2 complex; r 0229 3 complex; r 0230 1 complex; r 0230 2 complex; r 0230 3 complex; r 0231 1 fwd complex; r 0231 1 rvs complex; r 0231 2 fwd complex; r 0231 2 rvs complex; r 0232 1 fwd complex; r 0232 1 rvs complex; r 0232 2 fwd complex; r 0232 2 rvs complex; r 0233 1 fwd complex; r 0233 1 rvs complex; r 0233 2 fwd complex; r 0233 2 rvs complex; r 0234 1 fwd complex; r 0234 1 rvs complex; r 0234 2 fwd complex; r 0234 2 rvs complex; r 0235 1 fwd complex; r 0235 1 rvs complex; r 0235 2 fwd complex; r 0235 2 rvs complex; r 0236 fwd complex; r 0236 rvs complex; r 0237 fwd complex; r 0237 rvs complex; r 0238 1 complex; r 0238 2 complex; r 0238 3 complex; r 0239 1 fwd complex; r 0239 1 rvs complex; r 0239 2 fwd complex; r 0239 2 rvs complex; r 0240 1 fwd complex; r 0240 1 rvs complex.

Boundary reactions, cytoplasm, leaves the system: r 0240 2 fwd complex; r 0240 2 rvs complex; r 0241 fwd complex; r 0241 rvs complex; r 0242 fwd complex; r 0242 rvs complex; r 0243 1 complex; r 0243 2 complex; r 0243 3 complex; r 0244 1 fwd complex; r 0244 1 rvs complex; r 0244 2 fwd complex; r 0244 2 rvs complex; r 0245 1 fwd complex; r 0245 1 rvs complex; r 0245 2 fwd complex; r 0245 2 rvs complex; r 0246 fwd complex; r 0246 rvs complex; r 0247 fwd complex; r 0247 rvs complex; r 0248 1 complex; r 0248 2 complex; r 0248 3 complex; r 0249 1 fwd complex; r 0249 1 rvs complex; r 0249 2 fwd complex; r 0249 2 rvs complex; r 0250 1 fwd complex; r 0250 1 rvs complex; r 0250 2 fwd complex; r 0250 2 rvs complex; r 0251 1 fwd complex; r 0251 1 rvs complex; r 0251 2 fwd complex; r 0251 2 rvs complex; r 0252 1 fwd complex; r 0252 1 rvs complex; r 0252 2 fwd complex; r 0252 2 rvs complex; r 0253 fwd complex; r 0253 rvs complex; r 0254 fwd complex; r 0254 rvs complex; r 0255 1 complex; r 0255 2 complex; r 0255 3 complex; r 0256 1 fwd complex; r 0256 1 rvs complex; r 0256 2 fwd complex; r 0256 2 rvs complex; r 0257 1 fwd complex; r 0257 1 rvs complex; r 0257 2 fwd complex; r 0257 2 rvs complex; r 0258 fwd complex; r 0258 rvs complex; r 0259 fwd complex; r 0259 rvs complex; r 0260 1 complex; r 0260 2 complex; r 0261 complex; r 0263 complex; r 0264 complex; r 0265 complex; r 0266 fwd complex; r 0266 rvs complex; r 0268 complex; r 0269 complex; r 0270 complex; r 0271 complex; r 0272 fwd complex; r 0272 rvs complex; r 0273 fwd complex; r 0273 rvs complex; r 0274 fwd complex; r 0274 rvs complex; r 0275 complex; r 0276 fwd complex; r 0276 rvs complex; r 0277 fwd complex; r 0277 rvs complex; r 0278 fwd complex; r 0278 rvs complex; r 0279 fwd complex; r 0279 rvs complex; r 0280 1 fwd complex; r 0280 1 rvs complex; r 0280 2 fwd complex; r 0280 2 rvs complex; r 0281 1 fwd complex; r 0281 1 rvs complex; r 0281 2 fwd complex; r 0281 2 rvs complex; r 0282 fwd complex; r 0282 rvs complex; r 0283 fwd complex; r 0283 rvs complex; r 0284 1 fwd complex; r 0284 1 rvs complex; r 0284 2 fwd complex; r 0284 2 rvs complex; r 0285 fwd complex; r 0285 rvs complex; r 0286 fwd complex; r 0286 rvs complex; r 0287 1 fwd complex; r 0287 1 rvs complex; r 0287 2 fwd complex; r 0287 2 rvs complex; r 0288 1 fwd complex; r 0288 1 rvs complex; r 0288 2 fwd complex; r 0288 2 rvs complex; r 0289 1 fwd complex; r 0289 1 rvs complex; r 0289 2 fwd complex; r 0289 2 rvs complex; r 0290 1 fwd complex; r 0290 1 rvs complex; r 0290 2 fwd complex; r 0290 2 rvs complex; r 0291 fwd complex; r 0291 rvs complex; r 0292 fwd complex; r 0292 rvs complex; r 0293 1 fwd complex; r 0293 1 rvs complex; r 0293 2 fwd complex; r 0293 2 rvs complex; r 0294 1 fwd complex; r 0294 1 rvs complex; r 0294 2 fwd complex; r 0294 2 rvs complex; r 0295 fwd complex; r 0295 rvs complex; r 0296 fwd complex; r 0296 rvs complex; r 0297 1 fwd complex; r 0297 1 rvs complex; r 0297 2 fwd complex; r 0297 2 rvs complex; r 0298 1 fwd complex; r 0298 1 rvs complex; r 0298 2 fwd complex; r 0298 2 rvs complex; r 0299 fwd complex; r 0299 rvs complex; r 0300 fwd complex; r 0300 rvs complex.

Boundary reactions, cytoplasm, leaves the system: r 0301 fwd complex; r 0301 rvs complex; r 0302 fwd complex; r 0302 rvs complex; r 0303 fwd complex; r 0303 rvs complex; r 0304 fwd complex; r 0304 rvs complex; r 0305 fwd complex; r 0305 rvs complex; r 0306 fwd complex; r 0306 rvs complex; r 0307 fwd complex; r 0307 rvs complex; r 0308 fwd complex; r 0308 rvs complex; r 0309 fwd complex; r 0309 rvs complex; r 0310 fwd complex; r 0310 rvs complex; r 0311 complex; r 0312 complex; r 0313 complex; r 0314 complex; r 0315 complex; r 0316 complex; r 0317 complex; r 0318 complex; r 0319 complex; r 0320 complex; r 0321 complex; r 0322 complex; r 0323 complex; r 0324 complex; r 0325 complex; r 0326 complex; r 0327 complex; r 0329 complex; r 0330 complex; r 0331 1 fwd complex; r 0331 1 rvs complex; r 0331 2 fwd complex; r 0331 2 rvs complex; r 0332 fwd complex; r 0332 rvs complex; r 0333 complex; r 0334 complex; r 0335 1 fwd complex; r 0335 1 rvs complex; r 0335 2 fwd complex; r 0335 2 rvs complex; r 0336 1 fwd complex; r 0336 1 rvs complex; r 0336 2 fwd complex; r 0336 2 rvs complex; r 0336 3 fwd complex; r 0336 3 rvs complex; r 0336 4 fwd complex; r 0336 4 rvs complex; r 0337 complex; r 0338 complex; r 0339 complex; r 0340 complex; r 0341 complex; r 0342 1 complex; r 0342 2 complex; r 0343 complex; r 0344 1 fwd complex; r 0344 1 rvs complex; r 0344 2 fwd complex; r 0344 2 rvs complex; r 0345 1 complex; r 0345 2 complex; r 0345 3 complex; r 0345 4 complex; r 0345 5 complex; r 0345 6 complex; r 0346 complex; r 0347 complex; r 0348 1 complex; r 0348 2 complex; r 0348 3 complex; r 0349 1 complex; r 0349 2 complex; r 0349 3 complex; r 0349 4 complex; r 0349 5 complex; r 0349 6 complex; r 0349 7 complex; r 0349 8 complex; r 0350 complex; r 0351 1 complex; r 0351 2 complex; r 0351 3 complex; r 0351 4 complex; r 0351 5 complex; r 0351 6 complex; r 0351 7 complex; r 0351 8 complex; r 0352 complex; r 0353 fwd complex; r 0353 rvs complex; r 0354 fwd complex; r 0354 rvs complex; r 0355 complex; r 0356 complex; r 0357 1 complex; r 0357 2 complex; r 0358 complex; r 0359 1 complex; r 0359 2 complex; r 0360 complex; r 0361 1 complex; r 0361 2 complex; r 0362 complex; r 0363 complex; r 0364 complex; r 0365 1 fwd complex; r 0365 1 rvs complex; r 0365 2 fwd complex; r 0365 2 rvs complex; r 0366 complex; r 0367 complex; r 0368 complex; r 0369 complex; r 0370 complex; r 0371 complex; r 0372 complex; r 0373 1 complex; r 0373 2 complex; r 0374 1 complex; r 0374 2 complex; r 0375 1 complex; r 0375 2 complex; r 0376 complex; r 0377 1 complex; r 0377 2 complex; r 0377 3 complex; r 0378 complex; r 0379 1 complex; r 0379 2 complex; r 0379 3 complex; r 0380 1 complex; r 0380 2 complex; r 0380 3 complex; r 0381 complex; r 0382 1 complex; r 0382 2 complex; r 0383 fwd complex; r 0383 rvs complex.

Boundary reactions, cytoplasm, leaves the system: r 0384 1 fwd complex; r 0384 1 rvs complex; r 0384 2 fwd complex; r 0384 2 rvs complex; r 0385 1 fwd complex; r 0385 1 rvs complex; r 0385 2 fwd complex; r 0385 2 rvs complex; r 0386 fwd complex; r 0386 rvs complex; r 0387 complex; r 0388 complex; r 0389 fwd complex; r 0389 rvs complex; r 0390 fwd complex; r 0390 rvs complex; r 0391 fwd complex; r 0391 rvs complex; r 0392 fwd complex; r 0392 rvs complex; r 0393 1 complex; r 0393 2 complex; r 0394 complex; r 0395 complex; r 0396 complex; r 0397 complex; r 0398 complex; r 0399 complex; r 0400 1 complex; r 0400 2 complex; r 0401 complex; r 0402 1 complex; r 0402 2 complex; r 0403 complex; r 0404 1 complex; r 0404 2 complex; r 0404 3 complex; r 0404 4 complex; r 0405 1 complex; r 0405 2 complex; r 0405 3 complex; r 0406 1 complex; r 0406 2 complex; r 0406 3 complex; r 0407 complex; r 0408 complex; r 0409 complex; r 0410 complex; r 0411 complex; r 0412 fwd complex; r 0412 rvs complex; r 0413 fwd complex; r 0413 rvs complex; r 0414 1 complex; r 0414 2 complex; r 0415 1 complex; r 0415 2 complex; r 0416 fwd complex; r 0416 rvs complex; r 0417 1 fwd complex; r 0417 1 rvs complex; r 0417 2 fwd complex; r 0417 2 rvs complex; r 0418 fwd complex; r 0418 rvs complex; r 0419 1 fwd complex; r 0419 1 rvs complex; r 0419 2 fwd complex; r 0419 2 rvs complex; r 0420 fwd complex; r 0420 rvs complex; r 0421 1 fwd complex; r 0421 1 rvs complex; r 0421 2 fwd complex; r 0421 2 rvs complex; r 0422 complex; r 0423 1 complex; r 0423 2 complex; r 0424 1 complex; r 0424 2 complex; r 0424 3 complex; r 0425 complex; r 0426 complex; r 0427 fwd complex; r 0427 rvs complex; r 0428 fwd complex; r 0428 rvs complex; r 0429 fwd complex; r 0429 rvs complex; r 0430 fwd complex; r 0430 rvs complex; r 0431 fwd complex; r 0431 rvs complex; r 0432 complex; r 0433 fwd complex; r 0433 rvs complex; r 0434 fwd complex; r 0434 rvs complex; r 0435 fwd complex; r 0435 rvs complex; r 0436 fwd complex; r 0436 rvs complex; r 0437 fwd complex; r 0437 rvs complex; r 0438 fwd complex; r 0438 rvs complex; r 0440 1 complex; r 0440 2 complex; r 0440 3 complex; r 0440 4 complex; r 0440 5 complex; r 0440 6 complex; r 0440 7 complex; r 0441 1 complex; r 0441 2 complex; r 0442 complex; r 0443 complex; r 0444 complex; r 0445 complex; r 0446 1 complex; r 0446 2 complex; r 0447 complex; r 0448 1 complex; r 0448 2 complex; r 0449 1 complex; r 0449 2 complex; r 0450 1 complex; r 0450 2 complex; r 0450 3 complex; r 0451 1 complex; r 0451 2 complex; r 0452 1 complex; r 0452 2 complex; r 0453 fwd complex; r 0453 rvs complex; r 0454 complex; r 0455 1 complex; r 0455 2 complex; r 0455 3 complex; r 0455 4 complex; r 0455 5 complex; r 0455 6 complex; r 0455 7 complex; r 0455 8 complex; r 0455 9 complex; r 0456 1 complex; r 0456 2 complex; r 0456 3 complex; r 0457 complex; r 0458 complex.

Boundary reactions, cytoplasm, leaves the system: r 0459 complex; r 0460 complex; r 0461 complex; r 0462 complex; r 0463 complex; r 0464 1 complex; r 0464 2 complex; r 0464 3 complex; r 0465 1 complex; r 0465 2 complex; r 0466 complex; r 0467 complex; r 0468 complex; r 0469 1 complex; r 0469 2 complex; r 0470 fwd complex; r 0470 rvs complex; r 0471 fwd complex; r 0471 rvs complex; r 0472 1 complex; r 0472 2 complex; r 0473 complex; r 0474 1 complex; r 0474 2 complex; r 0475 1 complex; r 0475 2 complex; r 0475 3 complex; r 0476 complex; r 0477 complex; r 0478 1 complex; r 0478 2 complex; r 0479 complex; r 0480 1 fwd complex; r 0480 1 rvs complex; r 0480 2 fwd complex; r 0480 2 rvs complex; r 0480 3 fwd complex; r 0480 3 rvs complex; r 0481 1 complex; r 0481 2 complex; r 0482 fwd complex; r 0482 rvs complex; r 0483 complex; r 0484 complex; r 0485 1 complex; r 0485 2 complex; r 0485 3 complex; r 0486 fwd complex; r 0486 rvs complex; r 0487 1 complex; r 0487 2 complex; r 0488 complex; r 0489 complex; r 0490 complex; r 0491 1 complex; r 0491 2 complex; r 0492 complex; r 0493 1 complex; r 0493 2 complex; r 0494 complex; r 0495 complex; r 0496 complex; r 0497 fwd complex; r 0497 rvs complex; r 0498 1 complex; r 0498 2 complex; r 0499 complex; r 0500 1 complex; r 0500 2 complex; r 0501 1 complex; r 0501 2 complex; r 0501 3 complex; r 0502 complex; r 0503 complex; r 0504 1 complex; r 0504 2 complex; r 0504 3 complex; r 0505 complex; r 0506 complex; r 0507 complex; r 0508 1 complex; r 0508 2 complex; r 0509 complex; r 0510 complex; r 0511 fwd complex; r 0511 rvs complex; r 0512 complex; r 0513 complex; r 0514 fwd complex; r 0514 rvs complex; r 0515 fwd complex; r 0515 rvs complex; r 0516 complex; r 0517 complex; r 0518 1 complex; r 0518 2 complex; r 0519 fwd complex; r 0519 rvs complex; r 0520 fwd complex; r 0520 rvs complex; r 0521 complex; r 0522 complex; r 0523 complex; r 0524 complex; r 0525 1 complex; r 0525 2 complex; r 0526 1 complex; r 0526 2 complex; r 0527 complex; r 0528 1 complex; r 0528 2 complex; r 0529 1 complex; r 0529 2 complex; r 0530 complex; r 0531 complex; r 0532 complex; r 0533 1 complex; r 0533 2 complex; r 0534 1 complex; r 0534 2 complex; r 0535 1 complex; r 0535 2 complex; r 0535 3 complex; r 0536 1 complex; r 0536 2 complex; r 0537 1 complex; r 0537 2 complex; r 0538 1 complex; r 0538 2 complex; r 0539 complex; r 0540 complex; r 0541 1 complex; r 0541 2 complex; r 0542 1 complex; r 0542 2 complex; r 0543 1 complex; r 0543 2 complex; r 0544 complex; r 0545 complex; r 0546 1 complex; r 0546 2 complex; r 0546 3 complex; r 0547 1 complex; r 0547 2 complex; r 0548 1 complex; r 0548 2 complex; r 0549 1 complex; r 0549 2 complex; r 0550 complex; r 0551 1 complex.

Boundary reactions, cytoplasm, leaves the system: r 0551 2 complex; r 0552 fwd complex; r 0552 rvs complex; r 0553 complex; r 0554 1 fwd complex; r 0554 1 rvs complex; r 0554 2 fwd complex; r 0554 2 rvs complex; r 0555 1 fwd complex; r 0555 1 rvs complex; r 0555 2 fwd complex; r 0555 2 rvs complex; r 0556 complex; r 0557 1 complex; r 0557 2 complex; r 0558 1 fwd complex; r 0558 1 rvs complex; r 0558 2 fwd complex; r 0558 2 rvs complex; r 0558 3 fwd complex; r 0558 3 rvs complex; r 0558 4 fwd complex; r 0558 4 rvs complex; r 0559 1 complex; r 0559 2 complex; r 0560 complex; r 0561 complex; r 0562 fwd complex; r 0562 rvs complex; r 0563 1 complex; r 0563 2 complex; r 0563 3 complex; r 0564 1 complex; r 0564 2 complex; r 0565 complex; r 0566 complex; r 0567 complex; r 0568 complex; r 0569 complex; r 0570 1 complex; r 0570 2 complex; r 0571 1 complex; r 0571 2 complex; r 0572 complex; r 0573 complex; r 0574 complex; r 0575 1 complex; r 0575 2 complex; r 0576 fwd complex; r 0576 rvs complex; r 0577 1 complex; r 0577 2 complex; r 0578 1 complex; r 0578 2 complex; r 0579 1 complex; r 0579 2 complex; r 0580 1 complex; r 0580 2 complex; r 0581 complex; r 0582 complex; r 0583 fwd complex; r 0583 rvs complex; r 0584 fwd complex; r 0584 rvs complex; r 0585 complex; r 0586 1 complex; r 0586 2 complex; r 0587 complex; r 0588 complex; r 0589 1 complex; r 0589 2 complex; r 0589 3 complex; r 0589 4 complex; r 0589 5 complex; r 0590 complex; r 0591 1 fwd complex; r 0591 1 rvs complex; r 0591 2 fwd complex; r 0591 2 rvs complex; r 0592 1 fwd complex; r 0592 1 rvs complex; r 0592 2 fwd complex; r 0592 2 rvs complex; r 0593 fwd complex; r 0593 rvs complex; r 0594 1 complex; r 0594 2 complex; r 0595 complex; r 0596 1 complex; r 0596 2 complex; r 0597 complex; r 0598 complex; r 0599 1 complex; r 0599 2 complex; r 0600 1 complex; r 0600 2 complex; r 0601 1 complex; r 0601 2 complex; r 0602 1 complex; r 0602 2 complex; r 0603 complex; r 0604 complex; r 0605 1 fwd complex; r 0605 1 rvs complex; r 0605 2 fwd complex; r 0605 2 rvs complex; r 0605 3 fwd complex; r 0605 3 rvs complex; r 0606 complex; r 0607 complex; r 0608 complex; r 0609 1 fwd complex; r 0609 1 rvs complex; r 0609 2 fwd complex; r 0609 2 rvs complex; r 0609 3 fwd complex; r 0609 3 rvs complex; r 0610 1 complex; r 0610 2 complex; r 0610 3 complex; r 0611 complex; r 0612 complex; r 0613 complex; r 0614 1 fwd complex; r 0614 1 rvs complex; r 0614 2 fwd complex; r 0614 2 rvs complex; r 0615 complex; r 0616 1 fwd complex; r 0616 1 rvs complex; r 0616 2 fwd complex; r 0616 2 rvs complex; r 0617 1 fwd complex; r 0617 1 rvs complex; r 0617 2 fwd complex; r 0617 2 rvs complex; r 0618 complex; r 0619 complex; r 0620 1 complex; r 0620 2 complex; r 0621 complex; r 0622 fwd complex; r 0622 rvs complex; r 0623 fwd complex; r 0623 rvs complex; r 0624 fwd complex; r 0624 rvs complex; r 0625 complex; r 0626 complex; r 0627 complex.

Boundary reactions, cytoplasm, leaves the system: r 0628 fwd complex; r 0628 rvs complex; r 0629 fwd complex; r 0629 rvs complex; r 0630 fwd complex; r 0630 rvs complex; r 0631 fwd complex; r 0631 rvs complex; r 0632 complex; r 0633 complex; r 0634 complex; r 0635 complex; r 0636 complex; r 0637 complex; r 0638 complex; r 0639 1 fwd complex; r 0639 1 rvs complex; r 0639 2 fwd complex; r 0639 2 rvs complex; r 0640 1 fwd complex; r 0640 1 rvs complex; r 0640 2 fwd complex; r 0640 2 rvs complex; r 0640 3 fwd complex; r 0640 3 rvs complex; r 0640 4 fwd complex; r 0640 4 rvs complex; r 0640 5 fwd complex; r 0640 5 rvs complex; r 0640 6 fwd complex; r 0640 6 rvs complex; r 0640 7 fwd complex; r 0640 7 rvs complex; r 0641 1 fwd complex; r 0641 1 rvs complex; r 0641 2 fwd complex; r 0641 2 rvs complex; r 0641 3 fwd complex; r 0641 3 rvs complex; r 0641 4 fwd complex; r 0641 4 rvs complex; r 0641 5 fwd complex; r 0641 5 rvs complex; r 0641 6 fwd complex; r 0641 6 rvs complex; r 0641 7 fwd complex; r 0641 7 rvs complex; r 0642 complex; r 0643 1 fwd complex; r 0643 1 rvs complex; r 0643 2 fwd complex; r 0643 2 rvs complex; r 0644 complex; r 0645 complex; r 0646 complex; r 0648 complex; r 0649 1 fwd complex; r 0649 1 rvs complex; r 0649 2 fwd complex; r 0649 2 rvs complex; r 0649 3 fwd complex; r 0649 3 rvs complex; r 0650 1 fwd complex; r 0650 1 rvs complex; r 0650 2 fwd complex; r 0650 2 rvs complex; r 0651 1 fwd complex; r 0651 1 rvs complex; r 0651 2 fwd complex; r 0651 2 rvs complex; r 0652 1 complex; r 0652 2 complex; r 0652 3 complex; r 0653 complex; r 0654 complex; r 0655 complex; r 0656 complex; r 0657 complex; r 0658 1 complex; r 0658 2 complex; r 0659 1 complex; r 0659 2 complex; r 0660 fwd complex; r 0660 rvs complex; r 0661 1 complex; r 0661 2 complex; r 0661 3 complex; r 0662 1 fwd complex; r 0662 1 rvs complex; r 0662 2 fwd complex; r 0662 2 rvs complex; r 0663 1 complex; r 0663 2 complex; r 0664 1 complex; r 0664 2 complex; r 0665 complex; r 0666 complex; r 0667 complex; r 0668 fwd complex; r 0668 rvs complex; r 0669 1 complex; r 0669 2 complex; r 0669 3 complex; r 0670 fwd complex; r 0670 rvs complex; r 0671 fwd complex; r 0671 rvs complex; r 0672 fwd complex; r 0672 rvs complex; r 0673 fwd complex; r 0673 rvs complex; r 0674 fwd complex; r 0674 rvs complex; r 0675 fwd complex; r 0675 rvs complex; r 0676 1 fwd complex; r 0676 1 rvs complex; r 0676 2 fwd complex; r 0676 2 rvs complex; r 0677 1 fwd complex; r 0677 1 rvs complex; r 0677 2 fwd complex; r 0677 2 rvs complex; r 0678 fwd complex; r 0678 rvs complex; r 0679 fwd complex; r 0679 rvs complex; r 0680 fwd complex; r 0680 rvs complex; r 0681 fwd complex; r 0681 rvs complex; r 0682 fwd complex; r 0682 rvs complex; r 0683 fwd complex; r 0683 rvs complex; r 0684 fwd complex; r 0684 rvs complex; r 0685 fwd complex; r 0685 rvs complex; r 0686 fwd complex; r 0686 rvs complex; r 0687 fwd complex; r 0687 rvs complex; r 0688 1 fwd complex; r 0688 1 rvs complex; r 0688 2 fwd complex; r 0688 2 rvs complex; r 0689 fwd complex; r 0689 rvs complex; r 0690 fwd complex.

Boundary reactions, cytoplasm, leaves the system: r 0690 rvs complex; r 0691 1 fwd complex; r 0691 1 rvs complex; r 0691 2 fwd complex; r 0691 2 rvs complex; r 0692 complex; r 0693 1 fwd complex; r 0693 1 rvs complex; r 0693 2 fwd complex; r 0693 2 rvs complex; r 0694 complex; r 0695 complex; r 0696 complex; r 0697 complex; r 0698 1 complex; r 0698 2 complex; r 0699 1 complex; r 0699 2 complex; r 0700 complex; r 0701 1 complex; r 0701 2 complex; r 0702 1 complex; r 0702 2 complex; r 0703 fwd complex; r 0703 rvs complex; r 0704 fwd complex; r 0704 rvs complex; r 0705 fwd complex; r 0705 rvs complex; r 0706 fwd complex; r 0706 rvs complex; r 0707 complex; r 0708 fwd complex; r 0708 rvs complex; r 0709 fwd complex; r 0709 rvs complex; r 0710 complex; r 0711 fwd complex; r 0711 rvs complex; r 0712 complex; r 0713 complex; r 0714 1 complex; r 0714 2 complex; r 0715 1 complex; r 0715 2 complex; r 0716 fwd complex; r 0716 rvs complex; r 0717 fwd complex; r 0717 rvs complex; r 0718 fwd complex; r 0718 rvs complex; r 0719 complex; r 0720 fwd complex; r 0720 rvs complex; r 0721 fwd complex; r 0721 rvs complex; r 0722 complex; r 0723 fwd complex; r 0723 rvs complex; r 0724 complex; r 0725 fwd complex; r 0725 rvs complex; r 0726 fwd complex; r 0726 rvs complex; r 0727 fwd complex; r 0727 rvs complex; r 0728 complex; r 0729 1 fwd complex; r 0729 1 rvs complex; r 0729 2 fwd complex; r 0729 2 rvs complex; r 0729 3 fwd complex; r 0729 3 rvs complex; r 0729 4 fwd complex; r 0729 4 rvs complex; r 0729 5 fwd complex; r 0729 5 rvs complex; r 0729 6 fwd complex; r 0729 6 rvs complex; r 0729 7 fwd complex; r 0729 7 rvs complex; r 0730 1 fwd complex; r 0730 1 rvs complex; r 0730 2 fwd complex; r 0730 2 rvs complex; r 0730 3 fwd complex; r 0730 3 rvs complex; r 0730 4 fwd complex; r 0730 4 rvs complex; r 0730 5 fwd complex; r 0730 5 rvs complex; r 0730 6 fwd complex; r 0730 6 rvs complex; r 0730 7 fwd complex; r 0730 7 rvs complex; r 0731 1 complex; r 0731 2 complex; r 0731 3 complex; r 0731 4 complex; r 0732 1 fwd complex; r 0732 1 rvs complex; r 0732 2 fwd complex; r 0732 2 rvs complex; r 0733 fwd complex; r 0733 rvs complex; r 0734 fwd complex; r 0734 rvs complex; r 0735 complex; r 0736 complex; r 0737 complex; r 0738 1 complex; r 0738 2 complex; r 0739 complex; r 0740 complex; r 0741 complex; r 0742 complex; r 0743 complex; r 0744 1 complex; r 0744 2 complex; r 0745 fwd complex; r 0745 rvs complex; r 0746 fwd complex; r 0746 rvs complex; r 0747 complex; r 0748 complex; r 0749 complex; r 0750 1 fwd complex; r 0750 1 rvs complex; r 0750 2 fwd complex; r 0750 2 rvs complex; r 0750 3 fwd complex; r 0750 3 rvs complex; r 0750 4 fwd complex; r 0750 4 rvs complex; r 0750 5 fwd complex; r 0750 5 rvs complex; r 0751 complex; r 0752 1 complex; r 0752 2 complex; r 0752 3 complex; r 0753 1 complex; r 0753 2 complex; r 0753 3 complex; r 0753 4 complex; r 0754 complex; r 0756 complex; r 0757 fwd complex; r 0757 rvs complex; r 0758 fwd complex; r 0758 rvs complex.